One subsystem of 2014_05_23_models_and_deads (marichards/methanococcus), a genome-scale metabolic model of an organism or community that the file does not name: 14 reactions and 12 genes.
The model file names no subsystems; reactions are grouped by the subsystem or pathway that their identifiers have in BiGG, VMH, KEGG or MetaCyc, so a group may be only a fragment of its pathway.

- Acetyl-CoA + H2O + 3-Methyl-2-oxobutanoate -> H + CoA + 2-Isopropylmalate in the cytosol. 3-Carboxy-3-hydroxy-4-methylpentanoate 3-methyl-2-oxobutanoate-lyase (EC 2.3.3.13, 4.1.3.12), encoded by mmp1063.
- 2-Isopropylmalate <-> H2O + 2-Isopropylmaleate in the cytosol. 2-Isopropylmalate hydro-lyase (EC 4.2.1.33), encoded by mmp136 or mmp1149.
- 3-Isopropylmalate <-> H2O + 2-Isopropylmaleate in the cytosol. 3-Isopropylmalate hydro-lyase (EC 4.2.1.33), encoded by mmp01149 and mmp0136.
- 2_3-Dihydroxy-3-methylvalerate -> H2O + 3MOP in the cytosol. (R)-2,3-Dihydroxy-3-methylpentanoate hydro-lyase (EC 4.2.1.9), encoded by mmp0318.
- NAD + 3-Isopropylmalate <-> H + NADH + 2-isopropyl-3-oxosuccinate in the cytosol. 3-Isopropylmalate:NAD+ oxidoreductase (EC 1.1.1.85), encoded by mmp0539.
- H + 2-isopropyl-3-oxosuccinate -> CO2 + 4MOP in the cytosol. 2-Oxo-4-methyl-3-carboxypentanoate decarboxylation, no gene assigned.
- NADP + 2_3-Dihydroxy-3-methylvalerate <-> H + NADPH + R-3-Hydroxy-3-methyl-2-oxopentanoate in the cytosol. (R)-2,3-Dihydroxy-3-methylpentanoate:NADP+ oxidoreductase (EC 1.1.1.86), encoded by mmp0654.
- 2-Aceto-2-hydroxybutanoate <-> R-3-Hydroxy-3-methyl-2-oxopentanoate in the cytosol. (S)-2-Aceto-2-hydroxybutanoate:NADP+ oxidoreductase (isomerizing) (EC 1.1.1.86, 5.4.99.3), encoded by mmp0654.
- NADP + 2_3-Dihydroxy-isovalerate <-> H + NADPH + 2-Oxo-3-hydroxyisovalerate in the cytosol. (R)-2,3-Dihydroxy-3-methylbutanoate:NADP+ oxidoreductase (EC 1.1.1.86), encoded by mmp0654.
- Acetyl-CoA + H2O + Pyruvate -> H + CoA + Citramalate in the cytosol. Citramalate_synthase (EC 2.3.1.182), encoded by mmp1018.
- Citramalate <-> H2O + Citraconate in the cytosol. (R)-2-Methylmalate hydro-lyase (EC 4.2.1.35), encoded by mmp1149.
- H2O + Citraconate <-> D-erythro-3-methylmalate in the cytosol. Isopropylmalate_isomerase, encoded by mmp1480.
- NAD + D-erythro-3-methylmalate <-> CO2 + NADH + 2-Oxobutyrate in the cytosol. Methylmalate_dehydrogenase (EC 1.1.1.85), encoded by mmp0539.
- H + Pyruvate + 2-Oxobutyrate -> CO2 + 2-Aceto-2-hydroxybutanoate in the cytosol. 2-aceto-2-hydroxybutanoate synthase (EC 2.2.1.6), encoded by mmp0650 or mmp0651.

Genes: mmp1063, mmp0318, mmp0539, mmp0654, mmp136, mmp1149, mmp01149, mmp0136, mmp1018, mmp1480, mmp0650, mmp0651

Subsystem: Valine, leucine and isoleucine biosynthesis